Biosynthesis of unsaturated fatty acids in Gardnerella vaginalis
Subsystem of 2702.327 (emmamglass/Gardnerella_Pangenome), a genome-scale metabolic model of Gardnerella vaginalis. It holds 11 reactions and 2 genes.
The model file names no subsystems; reactions are grouped by the subsystem or pathway that their identifiers have in BiGG, VMH, KEGG or MetaCyc, so a group may be only a fragment of its pathway.
Identifiers like sper:EW093_07135 are KEGG genes, often of other species, which seem to stand in for this genome's matching genes.

- (5Z,8Z,11Z,14Z,17Z)-Icosapentaenoyl-CoA + H2O => Eicosapentaenoic acid + CoA + H+ in the cytosol. rxn11714 (EC 3.1.2.2), encoded by sper:EW093_07135.
- 8,11,14-Icosatrienoyl-CoA + H2O => 8,11,14-Icosatrienoate + CoA + H+ in the cytosol. rxn11717 (EC 3.1.2.2), encoded by sper:EW093_07135.
- Icosanoyl-CoA + H2O => Arachidic acid + CoA + H+ in the cytosol. Arachidoyl-Coa Hydrolase (EC 3.1.2.2), encoded by sper:EW093_07135.
- Oleoyl-CoA + H2O => Oleate + CoA + H+ in the cytosol. Oleoyl-CoA hydrolase (EC 3.1.2.-, 3.1.2.2), encoded by sper:EW093_07135.
- alpha-Linolenoyl-CoA + H2O => Linolenate + CoA + H+ in the cytosol. rxn11713 (EC 3.1.2.2), encoded by sper:EW093_07135.
- strcoa + H2O => ocdca + CoA + H+ in the cytosol. Stearoyl-CoA hydrolase (EC 3.1.2.2), encoded by sper:EW093_07135.
- (4Z,7Z,10Z,13Z,16Z,19Z)-Docosahexaenoyl-CoA + H2O => Docosahexaenoic acid + CoA + H+ in the cytosol. rxn11715 (EC 3.1.2.2), encoded by sper:EW093_07135.
- Linoleoyl-CoA + H2O => Linoleate + CoA + H+ in the cytosol. LINOLEOYL-RXN (EC 3.1.2.-, 3.1.2.2), encoded by sper:EW093_07135.
- gamma-Linolenoyl-CoA + H2O => Gamolenic acid + CoA + H+ in the cytosol. rxn11716 (EC 3.1.2.2), encoded by sper:EW093_07135.
- Arachidonyl-CoA + H2O => Arachidonate + CoA + H+ in the cytosol. R08183 (EC 3.1.2.2), encoded by sper:EW093_07135.
- 3-Oxostearoyl-CoA + NADPH + H+ <=> 3-Hydroxystearoyl-CoA + NADP in the cytosol. rxn07573 (EC 1.1.1.-), encoded by gvh:HMPREF9231_0565.